(lab-lplawcfs1)-(Lactobacillus_plantarum_WCFS1_includingChargeChemForm).seqplus (SystemsBioinformatics/metadraft): Pyruvate metabolism
Organism: Lactiplantibacillus plantarum WCFS1
6 reactions and 13 genes.
The model file names no subsystems; reactions are grouped by the subsystem or pathway that their identifiers have in BiGG, VMH, KEGG or MetaCyc, so a group may be only a fragment of its pathway.

1. D lactate dehydrogenase, EC 1.1.1.28
   D Lactate + NAD+ <-> Pyruvate + H + Nicotinamide adenine dinucleotide reduced  (cytosol)
   Genes: lp_2057

2. Formate C acetyltransferase, EC 2.3.1.54
   Pyruvate + CoA <-> Acetyl CoA + Formate  (cytosol)
   Genes: (lp_2598 and lp_2596) or (lp_3314 and lp_3313)

3. phosphotransacetylase, EC 2.3.1.8
   Acetyl CoA + Phosphate <-> Acetyl phosphate + CoA  (cytosol)
   Genes: lp_0807

4. acetate kinase, EC 2.7.2.1, 2.7.2.15
   Acetate + ATP <-> ADP + Acetyl phosphate  (cytosol)
   Genes: lp_0210 or lp_2242 or lp_0310

5. acetaldehyde dehydrogenase acetylating, EC 1.2.1.10
   Acetaldehyde + NAD+ + CoA <-> Acetyl CoA + H + Nicotinamide adenine dinucleotide reduced  (cytosol)
   Genes: lp_0329 or lp_3662

6. alcohol dehydrogenase ethanol NAD, EC 1.1.1.1, 1.1.1.71
   Ethanol + NAD+ <-> H + Nicotinamide adenine dinucleotide reduced + Acetaldehyde  (cytosol)
   Genes: lp_2873 or lp_1665 or lp_3662

Genes: lp_0807, lp_2057, lp_2873, lp_1665, lp_3662, lp_2598, lp_2596, lp_3314, lp_3313, lp_0210, lp_2242, lp_0310, lp_0329